Gut microbiome atlas model msp_0028, a genome-scale metabolic model of Parabacteroides goldsteinii (metagenomic species pangenome msp_0028): subsystems with one or two reactions
The model file names no subsystems; reactions are grouped by the subsystem or pathway that their identifiers have in BiGG, VMH, KEGG or MetaCyc, so a group may be only a fragment of its pathway.

(aminomethyl)phosphonate degradation
1. Pyrophosphate phosphohydrolase, EC 3.6.1.1
   H2O + PPi → 2 Phosphate + 2 H+  (cytosol)

nylon-6 oligomer degradation
1. N-(6-Aminohexanoyl)-6-aminohexanoate amidohydrolase, EC 3.5.1.46
   H2O + N-(6-Aminohexanoyl)-6-aminohexanoate ⇌ 2 Epsilcapramine  (cytosol)

pyruvate fermentation to acetate and lactate I
1. pyruvate:NAD+ 2-oxidoreductase (CoA-acetylating), EC 1.2.4.1, 1.8.1.4, 2.3.1.12, 1.2.1.51
   NAD + CoA + Pyruvate → NADH + CO2 + Acetyl-CoA  (cytosol)

superoxide radicals degradation
1. Superoxide:superoxide oxidoreductase, EC 1.15.1.1
   2 O2- → O2 + H2O2  (cytosol)

glucose and glucose-1-phosphate degradation
1. D-Glucose-1-phosphate phosphohydrolase, EC 3.1.3.10
   H2O + Glucose-1-phosphate → Phosphate + D-Glucose + H+  (cytosol)

superpathway of chorismate metabolism
1. GTP 7,8-8,9-dihydrolase, EC 3.5.4.16
   H2O + GTP → Formate + H+ + 7,8-Dihydroneopterin 3'-triphosphate  (cytosol)

S-methyl-5-thio-alpha-D-ribose 1-phosphate degradation II
1. O-Acetyl-L-homoserine acetate-lyase (adding methanethiol), EC 2.5.1.49, 4.2.99.10
   MTTL + O-Acetyl-L-homoserine → Acetate + L-Methionine + H+  (cytosol)

pentose phosphate pathway (oxidative branch) I
1. D-Glucose-6-phosphate:NADP+ 1-oxoreductase, EC 1.1.1.49
   NADP + D-glucose-6-phosphate ⇌ NADPH + H+ + 6-phospho-D-glucono-1-5-lactone  (cytosol)

sorbitol biosynthesis II
1. D-Glucose:D-fructose oxidoreductase, EC 1.1.99.28
   D-Glucose + D-Fructose → Gluconolactone + Sorbitol  (cytosol)

beta-alanine biosynthesis II
1. Propanoate:CoA ligase (AMP-forming), EC 6.2.1.17, 6.2.1.1
   ATP + CoA + H+ + Propionate → PPi + AMP + Propionyl-CoA  (cytosol)

glycerol degradation V
1. Phosphoenolpyruvate:glycerone phosphotransferase, EC 2.7.1.121
   Phosphoenolpyruvate + Glycerone → Pyruvate + Glycerone-phosphate  (cytosol)

choline-O-sulfate degradation
1. Choline sulfate sulfohydrolase, EC 3.1.6.6
   H2O + Choline sulfate → Sulfate + H+ + Choline  (cytosol)

Carbon fixation in photosynthetic organisms
1. D-Fructose 6-phosphate:D-glyceraldehyde-3-phosphate glycolaldehyde, EC 2.2.1.1
   D-fructose-6-phosphate + Glyceraldehyde3-phosphate ⇌ D-Xylulose5-phosphate + D-Erythrose4-phosphate  (cytosol)
2. Sedoheptulose 1,7-bisphosphate D-glyceraldehyde-3-phosphate-lyase, EC 4.1.2.13
   Sedoheptulose 1,7-bisphosphate ⇌ Glycerone-phosphate + D-Erythrose4-phosphate  (cytosol)

superpathway of (Kdo)2-lipid A biosynthesis
1. D-Arabinose-5-phosphate ketol-isomerase, EC 5.3.1.13
   D-Arabinose5-phosphate ⇌ D-Ribulose5-phosphate  (cytosol)

succinoglycan biosynthesis
1. UDP galactose:undecaprenyl-phosphate galactose phosphotransferase, EC 2.7.8.6
   UDP-galactose + Undecaprenylphosphate ⇌ UMP + alpha-D-Galactosyl-diphosphoundecaprenol  (cytosol)

Arachidonic acid metabolism
1. Arachidonate:oxygen 5-oxidoreductase, EC 1.13.11.34
   O2 + Arachidonate → 5(S)-HPETE  (cytosol)
2. arachidonate:oxygen 5-oxidoreductase, EC 1.13.11.34
   5(S)-HPETE → H2O + LTA4  (cytosol)

4-hydroxyphenylacetate degradation
1. 4-hydroxy-2-oxo-heptandioate succinate semialdehyde-lyase, EC 4.1.2.-
   4-Hydroxy-2-ketopimelate ⇌ Pyruvate + 4-Oxobutanoate  (cytosol)

L-idonate degradation
1. D-Gluconate:NAD+ 5-oxidoreductase, EC 1.1.1.69
   NADH + H+ + 5-Dehydrogluconate → NAD + GLCN  (cytosol)
2. D-Gluconate:NADP+ 5-oxidoreductase, EC 1.1.1.69
   NADPH + H+ + 5-Dehydrogluconate → NADP + GLCN  (cytosol)

sedoheptulose bisphosphate bypass
1. ATP:Sedoheptulose 7-phosphate 1-phosphotransferase, EC 2.7.1.11
   ATP + Sedoheptulose7-phosphate → ADP + Sedoheptulose 1,7-bisphosphate  (cytosol)

L-lysine biosynthesis I
1. L-Aspartate-4-semialdehyde hydro-lyase (adding pyruvate and, EC 4.2.1.52
   Pyruvate + L-Aspartate4-semialdehyde → 2 H2O + H+ + Dihydrodipicolinate  (cytosol)

glycocholate metabolism (bacteria)
1. 3alpha,7alpha,12alpha-Trihydroxy-5beta-cholanate:NAD+, EC 1.1.1.159
   NADH + H+ + 3alpha,12alpha-Dihydroxy-7-oxo-5beta-cholanate → NAD + Cholate  (cytosol)

phenylmercury acetate degradation
1. Hg:NADP+ oxidoreductase, EC 1.16.1.1
   NADP + Hg → NADPH + H+ + Hg2+  (cytosol)

Tropane, piperidine and pyridine alkaloid biosynthesis
1. pseudotropine:NADP+ 3-oxidoreductase, EC 1.1.1.206, 1.1.1.236
   NADPH + H+ + Tropinone → NADP + Tropine  (cytosol)

Penicillin and cephalosporin biosynthesis
1. Cephalosporin-C acetylhdrolase, EC 3.1.1.41
   H2O + Cephalosporin C → Acetate + H+ + Deacetylcephalosporin C  (cytosol)
2. Penicillin hydrolase, EC 3.5.2.6
   H2O + Penam → H+ + Penicilloic acid  (cytosol)

methylglyoxal degradation VI
1. (R)-Propane-1,2-diol:NAD+ oxidoreductase, EC 1.1.1.77
   NADH + H+ + D-Lactaldehyde → NAD + (R)-1,2-Propanediol  (cytosol)

superpathway of seleno-compound metabolism
1. O3-Acetyl-L-serine acetate-lyase (adding hydrogen sulfide), EC 2.5.1.47
   O-Acetyl-L-serine + Selenide ⇌ Acetate + H+ + Selenocysteine  (cytosol)

Caprolactam degradation
1. epsilon-Caprolactone lactonohydrolase, EC 3.1.1.17
   H2O + 2-Oxepanone → H+ + 6-Hydroxyhexanoate  (cytosol)

D-Arginine and D-ornithine metabolism
1. D-threo-2,4-diaminopentanoate:NADP+ oxidoreductase(phosphorylating), EC 1.2.1.12, 1.4.1.12
   H2O + NADP + 2,4-Diaminopentanoate ⇌ NADPH + NH3 + H+ + 2-Amino-4-oxopentanoate  (cytosol)

enterobacterial common antigen biosynthesis
1. dTDP-4-amino-4,6-dideoxy-D-galactose:2-oxoglutarate aminotransferase, EC 2.6.1.59, 2.6.1.33
   2-Oxoglutarate + dTDP-4-amino-4,6-dideoxy-D-galactose → L-Glutamate + dTDP-4-oxo-6-deoxy-D-glucose  (cytosol)
2. UDP-N-acetylglucosamine:undecaprenylphosphate N-acetylglucosamine -1-phosphate transferase, EC 2.7.8.33
   UDP-N-acetylglucosamine + Undecaprenylphosphate ⇌ UMP + Undecaprenyl diphospho N-acetyl-glucosamine  (cytosol)

lactose degradation II
1. 3-Ketolactose galactohydrolase, EC 3.2.1.23
   H2O + 3-Ketolactose → beta-D-Glucose + 3-Keto-beta-D-galactose  (cytosol)

Polycyclic aromatic hydrocarbon degradation
1. cis-4,5-dihydroxycyclohexa-1(6),2-diene-1,2-dicarboxylate:NAD+, EC 1.3.1.64
   NAD + Phthalate-4,5-cis-dihydrodiol → NADH + H+ + 4,5-Dihydroxyphthalate  (cytosol)

unsaturated, even numbered fatty acid beta-oxidation
1. rxn03874, EC 4.2.1.17
   H2O + Crotonyl-CoA ⇌ 3-Hydroxybutanoyl-CoA  (cytosol)

Butirosin and neomycin biosynthesis
1. FMNH2:NAD+ oxidoreductase, EC 1.5.1.29
   NADH + FMN + H+ → NAD + FMNH2  (cytosol)
2. FMNH2:NADP+ oxidoreductase, EC 1.5.1.29
   NADPH + FMN + H+ → NADP + FMNH2  (cytosol)

Biosynthesis of ansamycins
1. sedoheptulose-7-phosphate:D-glyceraldehyde-3-phosphate, EC 2.2.1.1
   ribose-5-phosphate + Aminofructose 6-phosphate → Sedoheptulose7-phosphate + Iminoerythrose 4-phosphate  (cytosol)

Naphthalene degradation
1. alcohol:NAD+ oxidoreductase, EC 1.1.1.1
   NADH + H+ + 1-Naphthaldehyde → NAD + 1-Naphthalenemethanol  (cytosol)
2. alcohol:NAD+ oxidoreductase, EC 1.1.1.1
   NADH + H+ + 2-Naphthaldehyde → NAD + (2-Naphthyl)methanol  (cytosol)

colanic acid building blocks biosynthesis
1. rxn04865, EC 1.1.1.271
   GDP-4-dehydro-D-rhamnose ⇌ GDP-4-keto-6-L-deoxygalactose  (cytosol)

formaldehyde oxidation II (glutathione-dependent)
1. S-(hydroxymethyl)glutathione:NADP+ oxidoreductase, EC 1.1.1.284
   NADP + S-(Hydroxymethyl)glutathione → NADPH + H+ + S-Formylglutathione  (cytosol)

adenosylcobalamin biosynthesis II (aerobic)
1. S-adenosyl-L-methionine:precorrin-1 C-methyltransferase, EC 2.1.1.107
   S-Adenosyl-homocysteine + H+ + Precorrin 2 → S-Adenosyl-L-methionine + Precorrin 1  (cytosol)
2. S-adenosyl-L-methionine:uroporphyrinogen-III C-methyltransferase, EC 2.1.1.107
   S-Adenosyl-homocysteine + H+ + Precorrin 1 → S-Adenosyl-L-methionine + UroporphyrinogenIII  (cytosol)

glycine betaine biosynthesis IV (from glycine)
1. S-adenosyl-L-methionine:sarcosine N-methyltransferase, EC 2.1.1.156, 2.1.1.157
   S-Adenosyl-L-methionine + Sarcosine → S-Adenosyl-homocysteine + H+ + Dimethylglycine  (cytosol)

kojibiose degradation
1. 2-alpha-D-glucosyl-D-glucose:phosphate beta-D-glucosyltransferase, EC 2.4.1.230
   Phosphate + H+ + 2-alpha-D-Glucosyl-D-glucose ⇌ D-Glucose + beta-D-Glucose 1-phosphate  (cytosol)

tetrahydropteridine recycling
1. 5,6,7,8-tetrahydropteridine:NADH+ oxidoreductase, EC 1.5.1.34
   NAD + Tetrahydropteridine → NADH + H+ + Dihydropteridine  (cytosol)
2. 5,6,7,8-tetrahydropteridine:NADPH+ oxidoreductase, EC 1.5.1.34
   NADP + Tetrahydropteridine → NADPH + H+ + Dihydropteridine  (cytosol)

long-chain fatty acid activation
1. fatty-acid--CoA ligase (tetradecanoate), EC 6.2.1.3
   ATP + CoA + H+ + Myristic acid → PPi + AMP + Myristoyl-CoA  (cytosol)

N-Glycan biosynthesis
1. GDPmannose:dolichyl-phosphate O-beta-D-mannosyltransferase, EC 2.4.1.83
   GDP-mannose + Dolichyl phosphate ⇌ GDP + Dolichyl phosphate D-mannose  (cytosol)

S-adenosyl-L-methionine cycle I
1. S-(5-deoxy-D-ribos-5-yl)-L-homocysteine homocysteine-lyase, EC 4.4.1.21
   S-Ribosylhomocysteine → Homocysteine + 4-5-dihydroxy-2-3-pentanedione  (cytosol)

Glycosphingolipid biosynthesis - ganglio series
1. D-Galactosyl-N-acetyl-D-galactosaminyl-(N-acetylneuraminyl)-D-, EC 3.2.1.23
   H2O + GM1 → Galactose + GM2  (cytosol)
2. N-Acetyl-D-galactosaminyl-(N-acetylneuraminyl)-D-galactosyl-D-, EC 3.2.1.52
   H2O + GM2 → N-Acetyl-D-chondrosamine + GM3  (cytosol)

arsenate detoxification I (glutaredoxin)
1. S-adenosyl-L-methionine:methylarsonite As-methyltransferase, EC 2.1.1.137
   S-Adenosyl-L-methionine + Methylarsonite ⇌ S-Adenosyl-homocysteine + 2 H+ + Cacodylate  (cytosol)

Brassinosteroid biosynthesis
1. 3-oxosteroid Delta5-Delta4-isomerase, EC 5.3.3.1
   Campesterol ⇌ Campest-4-en-3beta-ol  (cytosol)
2. 3beta-hydroxy-Delta5-steroid:NAD+ 3-oxidoreductase, EC 1.1.1.145
   NAD + Campest-4-en-3beta-ol ⇌ NADH + H+ + Campest-4-en-3-one  (cytosol)

UREA CYCLE
1. rxn07456, EC 6.3.5.5
   2 ATP + NH3 + H2CO3 → 2 ADP + Phosphate + H+ + Carbamoylphosphate  (cytosol)

vancomycin resistance I
1. D-Ala-D-Ala dipeptidase, EC 3.4.13.22, 3.4.17.14
   H2O + Ala-Ala ⇌ 2 D-Alanine  (cytosol)

Geraniol degradation
1. 3-hydroxy-5-methylhex-4-enoyl-CoA hydro-lyase, EC 4.2.1.17
   H2O + (2E)-5-Methylhexa-2,4-dienoyl-CoA → 3-Hydroxy-5-methylhex-4-enoyl-CoA  (cytosol)
2. 3-hydroxy-5-methylhex-4-enoyl-CoA:NAD+ oxidoreductase, EC 1.1.1.35
   NADH + H+ + 5-Methyl-3-oxo-4-hexenoyl-CoA → NAD + 3-Hydroxy-5-methylhex-4-enoyl-CoA  (cytosol)

heptadecane biosynthesis
1. acyl-[acyl-carrier-protein] synthetase  (n-C18:0), EC 6.2.1.20
   ATP + H+ + ocdca + ACP ⇌ PPi + AMP + Octadecanoyl-ACP  (cytosol)

9-decynoate biosynthesis
1. acyl-[acyl-carrier-protein] synthetase  (n-C10:0), EC 6.2.1.20
   ATP + H+ + Decanoate + ACP ⇌ PPi + AMP + Decanoyl-ACP  (cytosol)

superpathway of cytosolic glycolysis (plants), pyruvate dehydrogenase and TCA cycle
1. 2-Oxogluterate dehydrogenase, EC 1.2.4.2, 1.8.1.4, 2.3.1.61
   NAD + CoA + 2-Oxoglutarate → NADH + CO2 + Succinyl-CoA  (cytosol)

superpathway of fatty acid biosynthesis II (plant)
1. enoyl-[acyl-carrier-protein] reductase (NADH) (n-C16:0), EC 1.3.1.9
   NADH + H+ + (2E)-Hexadecenoyl-[acp] → NAD + Palmitoyl-ACP  (cytosol)

palmitate biosynthesis I (animals and fungi)
1. enoyl-[acyl-carrier-protein] reductase (NADPH) (n-C16:0), EC 1.3.1.10
   NADPH + H+ + (2E)-Hexadecenoyl-[acp] → NADP + Palmitoyl-ACP  (cytosol)

superpathway of branched chain amino acid biosynthesis
1. ketol-acid reductoisomerase (2-Acetolactate), EC 1.1.1.86
   NADPH + H+ + 2-Aceto-2-hydroxybutanoate → NADP + 2,3-Dihydroxy-3-methylvalerate  (cytosol)

spermine and spermidine degradation I
1. Spermidine acetyltransferase, EC 2.3.1.57
   Acetyl-CoA + Spermidine → CoA + H+ + N1-Acetylspermidine  (cytosol)

superpathway of phospholipid biosynthesis I (bacteria)
1. stearoyl-glycerol-3-phosphate O-acyltransferase, EC 2.3.1.15
   Glycerol-3-phosphate + strcoa → CoA + 1-octadecanoyl-sn-glycerol 3-phosphate  (cytosol)

Flavone and flavonol biosynthesis
1. beta-D-glucuronoside glucuronosohydrolase, EC 3.2.1.31
   H2O + Luteolin 7-O-[beta-D-glucuronosyl-(1->2)-beta-D-glucuronide]-4'-O-beta-D- glucuronide → Glucuronate + Luteolin 7-O-beta-D-diglucuronide  (cytosol)

1,5-anhydrofructose degradation
1. 1,5-anhydro-D-mannitol:NADP+ oxidoreductase, EC 1.1.1.292
   NADPH + H+ + 1,5-Anhydro-D-fructose → NADP + 1,5-Anhydro-D-mannitol  (cytosol)

lipoxin biosynthesis
1. Arachidonate 5-lipoxygenase, EC 1.13.11.34
   O2 + Arachidonate → H2O + LTA4  (cytosol)

sulfide oxidation III (persulfide dioxygenase)
1. S-sulfanylglutathione:oxygen oxidoreductase, EC 1.13.11.18
   H2O + O2 + S-Sulfanylglutathione → GSH + Sulfite  (cytosol)

ketogluconate metabolism
1. 2-dehydro-L-idonate:NADP+ 5-oxidoreductase, EC 1.1.1.274
   NADP + L-Sorbosonate ⇌ NADPH + H+ + 2,5-diketo-D-gluconate  (cytosol)

ATP biosynthesis
1. ATP synthase (four protons for one ATP) (periplasm), EC 3.6.3.14, 7.1.2.2
   ADP [cytosol] + Phosphate [cytosol] + 4 H+ [extracellularC] → H2O [cytosol] + ATP [cytosol] + 3 H+ [cytosol]

L-leucine degradation I
1. 4-Methyl-2-oxopentanoate:NAD+ oxidoreductase, EC 1.2.1.25
   ADP + Phosphate + Isovaleryl-CoA → ATP + CoA + Isovaleric acid  (cytosol)